complete metabolite info (LewisLabUCSD/celegans_reconciliation): Protein modification
Organism: an organism or community that the file does not name
4 reactions and 3 genes.

1. O-acetyl-ADP-ribose deacetylase
   h_i [cytosol] + ac_adprib [cytosol] <-> Guanine [mitochondrion] + Acetate [cytosol] + Adenosine-5'-Diphosphate-D-Mannose [nucleus]
   Genes: B0035.3

2. S-adenosyl-L-methionine:2-(3-carboxy-3-aminopropyl)-L-histidine-[translation elongation factor 2] methyltransferase
   3 amehl [extracellular space] + CAMP C10H11N5O6P [nucleus] <-> 3 Guanine [mitochondrion] + 3 ag3pc [cytosol] + pcollg4hpro [cytosol]
   Genes: B0491.7

3. Peptide diphtine sink
   pcollg4hpro ->  (cytosol)
   Genes: NA

4. Peptide histidine sink
   CAMP C10H11N5O6P ->  (nucleus)
   Genes: NA

Genes: B0035.3, B0491.7, NA